Pathway: Terpenoid backbone biosynthesis - Chlamydia trachomatis L2b/UCH-2
KEGG pathway ctru00900
Organism: Chlamydia trachomatis L2b/UCH-2 (Prokaryotes > Bacteria > Chlamydiota > Chlamydia)
Derived from the reference map by orthology, which does not show that the pathway is active here.
Class: Metabolism > Metabolism of terpenoids and polyketides

Terpenoids, also known as isoprenoids, are a large class of natural products consisting of isoprene (C5) units. There are two biosynthetic pathways, the mevalonate pathway and the non-mevalonate pathway or the MEP/DOXP pathway, for the terpenoid building blocks: isopentenyl diphosphate (IPP) and dimethylallyl diphosphate (DMAPP). The action of prenyltransferases then generates higher-order building blocks: geranyl diphosphate (GPP), farsenyl diphosphate (FPP), and geranylgeranyl diphosphate (GGPP), which are the precursors of monoterpenoids (C10), sesquiterpenoids (C15), and diterpenoids (C20), respectively. Condensation of these building blocks gives rise to the precursors of sterols (C30) and carotenoids (C40). The MEP/DOXP pathway is absent in higher animals and fungi, but in green plants the MEP/DOXP and mevalonate pathways co-exist in separate cellular compartments. The MEP/DOXP pathway, operating in the plastids, is responsible for the formation of essential oil monoterpenes and linalyl acetate, some sesquiterpenes, diterpenes, and carotenoids and phytol. The mevalonate pathway, operating in the cytosol, gives rise to triterpenes, sterols, and most sesquiterpenes.

## C5 isoprenoid biosynthesis, non-mevalonate pathway (module M00096, partly present)
1. D-Glyceraldehyde 3-phosphate + Pyruvate <=> 1-Deoxy-D-xylulose 5-phosphate. Pyruvate + D-Glyceraldehyde 3-phosphate <=> 1-Deoxy-D-xylulose 5-phosphate + CO2 (R05636, EC 2.2.1.7). Catalysed by 1-deoxy-D-xylulose-5-phosphate synthase: L2BUCH2_00341.
2. 1-Deoxy-D-xylulose 5-phosphate => 2-C-Methyl-D-erythritol 4-phosphate. 2-C-Methyl-D-erythritol 4-phosphate + NADP+ <=> 1-Deoxy-D-xylulose 5-phosphate + NADPH + H+ (R05688, EC 1.1.1.267). Catalysed by 1-deoxy-D-xylulose-5-phosphate reductoisomerase: L2BUCH2_00074.
3. 2-C-Methyl-D-erythritol 4-phosphate => 4-(Cytidine 5'-diphospho)-2-C-methyl-D-erythritol. 2-C-Methyl-D-erythritol 4-phosphate + CTP <=> 4-(Cytidine 5'-diphospho)-2-C-methyl-D-erythritol + Diphosphate (R05633, EC 2.7.7.60). Catalysed by 2-C-methyl-D-erythritol 4-phosphate cytidylyltransferase: L2BUCH2_00481.
4. 4-(Cytidine 5'-diphospho)-2-C-methyl-D-erythritol => 2-Phospho-4-(cytidine 5'-diphospho)-2-C-methyl-D-erythritol. 4-(Cytidine 5'-diphospho)-2-C-methyl-D-erythritol + ATP <=> 2-Phospho-4-(cytidine 5'-diphospho)-2-C-methyl-D-erythritol + ADP (R05634, EC 2.7.1.148). Catalysed by 4-diphosphocytidyl-2-C-methyl-D-erythritol kinase: L2BUCH2_00853.
5. 2-Phospho-4-(cytidine 5'-diphospho)-2-C-methyl-D-erythritol => 2-C-Methyl-D-erythritol 2,4-cyclodiphosphate. 2-Phospho-4-(cytidine 5'-diphospho)-2-C-methyl-D-erythritol <=> 2-C-Methyl-D-erythritol 2,4-cyclodiphosphate + CMP (R05637, EC 4.6.1.12). Catalysed by 2-C-methyl-D-erythritol 2,4-cyclodiphosphate synthase: L2BUCH2_00452.
6. 2-C-Methyl-D-erythritol 2,4-cyclodiphosphate => 1-Hydroxy-2-methyl-2-butenyl 4-diphosphate. 2-C-Methyl-D-erythritol 2,4-cyclodiphosphate + 2 Reduced ferredoxin <=> 1-Hydroxy-2-methyl-2-butenyl 4-diphosphate + H2O + 2 Oxidized ferredoxin (R08689, EC 1.17.7.1). Catalysed by (E)-4-hydroxy-3-methylbut-2-enyl-diphosphate synthase: L2BUCH2_00059. Alternatively: 1-Hydroxy-2-methyl-2-butenyl 4-diphosphate + H2O + Oxidized flavodoxin <=> 2-C-Methyl-D-erythritol 2,4-cyclodiphosphate + Reduced flavodoxin (R10859, EC 1.17.7.3). Catalysed by (E)-4-hydroxy-3-methylbut-2-enyl-diphosphate synthase: L2BUCH2_00059.
7. 1-Hydroxy-2-methyl-2-butenyl 4-diphosphate => Isopentenyl diphosphate. 1-Hydroxy-2-methyl-2-butenyl 4-diphosphate + 2 Reduced ferredoxin + 2 H+ <=> Isopentenyl diphosphate + 2 Oxidized ferredoxin + H2O (R05884, EC 1.17.7.4). Catalysed by 4-hydroxy-3-methylbut-2-en-1-yl diphosphate reductase: L2BUCH2_00916.
8. Isopentenyl diphosphate <=> Dimethylallyl diphosphate. Reaction R01123. No gene is listed for this step.

## C10-C20 isoprenoid biosynthesis, bacteria (module M00364, partly present)
1. Dimethylallyl diphosphate + Isopentenyl diphosphate => Geranyl diphosphate. Dimethylallyl diphosphate + Isopentenyl diphosphate <=> Diphosphate + Geranyl diphosphate (R01658, EC 2.5.1.1). Catalysed by geranylgeranyl diphosphate synthase, type II: L2BUCH2_00658.
2. Geranyl diphosphate + Isopentenyl diphosphate => trans,trans-Farnesyl diphosphate. Geranyl diphosphate + Isopentenyl diphosphate <=> Diphosphate + trans,trans-Farnesyl diphosphate (R02003, EC 2.5.1.10). Catalysed by geranylgeranyl diphosphate synthase, type II: L2BUCH2_00658.
3. trans,trans-Farnesyl diphosphate + Isopentenyl diphosphate => Geranylgeranyl diphosphate. trans,trans-Farnesyl diphosphate + Isopentenyl diphosphate <=> Diphosphate + Geranylgeranyl diphosphate (R02061, EC 2.5.1.29). Catalysed by geranylgeranyl diphosphate synthase, type II: L2BUCH2_00658.

## Further reactions
  trans-Anhydromevalonate 5-phosphate => Isopentenyl phosphate. trans-Anhydromevalonate 5-phosphate <=> Isopentenyl phosphate + CO2 (R12895, EC 4.1.1.126). Catalysed by flavin prenyltransferase: L2BUCH2_00223.
  1-Hydroxy-2-methyl-2-butenyl 4-diphosphate => Dimethylallyl diphosphate. Dimethylallyl diphosphate + 2 Oxidized ferredoxin + H2O <=> 1-Hydroxy-2-methyl-2-butenyl 4-diphosphate + 2 Reduced ferredoxin + 2 H+ (R08210, EC 1.17.7.4). Catalysed by 4-hydroxy-3-methylbut-2-en-1-yl diphosphate reductase: L2BUCH2_00916.
  trans,trans-Farnesyl diphosphate => di-trans,poly-cis-Undecaprenyl diphosphate. trans,trans-Farnesyl diphosphate + 8 Isopentenyl diphosphate <=> di-trans,poly-cis-Undecaprenyl diphosphate + 8 Diphosphate (R06447, EC 2.5.1.31). Catalysed by undecaprenyl diphosphate synthase: L2BUCH2_00469.
